Glycolysis/gluconeogenesis in Lactobacillus paracasei UW1
Subsystem of AGORA2 Lactobacillus paracasei UW1, a genome-scale metabolic model of Lactobacillus paracasei UW1, version 2.01. It holds 36 reactions and 59 genes.
Reactions are grouped by the subsystem they have in other AGORA2 strains.

reaction | equation | compartment | EC | gene rule | PMID
6PHBG: 6-phospho-beta-glucosidase | H2O + Salicin 6-phosphate → 2-(Hydroxymethyl)phenol + D-Glucose 6-phosphate | cytoplasm | 3.2.1.86 | LCAUW1_RS03340 | -
G6PI: alpha-D-Glucose 6-phosphate ketol-isomerase | D-Glucose 6-phosphate ⇌ beta-D-glucose 6-phosphate | cytoplasm | 5.3.1.9 | LCAUW1_RS08155 or WP_003566494.1 | -
G6PI3: beta-D-Glucose 6-phosphate ketol-isomerase | beta-D-glucose 6-phosphate ⇌ D-Fructose 6-phosphate | cytoplasm | 5.3.1.9 | LCAUW1_RS08155 or WP_003566494.1 | -
PFK: Phosphofructokinase | ATP + D-Fructose 6-phosphate → ADP + D-Fructose 1,6-bisphosphate + H+ | cytoplasm | 2.7.1.11 | 1051660.3.1374_22.peg | -
FBA: Fructose-Bisphosphate Aldolase | D-Fructose 1,6-bisphosphate ⇌ Dihydroxyacetone phosphate + Glyceraldehyde 3-phosphate | cytoplasm | 4.1.2.13 | 1051660.3.384_5.peg | -
TPI: Triose-Phosphate Isomerase | Dihydroxyacetone phosphate ⇌ Glyceraldehyde 3-phosphate | cytoplasm | 5.3.1.1 | 1051660.3.952_45.peg | -
GAPD: Glyceraldehyde-3-Phosphate Dehydrogenase | Glyceraldehyde 3-phosphate + NAD+ + phosphate ⇌ 3-Phospho-D-glyceroyl phosphate + H+ + NADH | cytoplasm | 1.2.1.12, 1.2.1.59 | - | -
DPGM: Diphosphoglyceromutase | 3-Phospho-D-glyceroyl phosphate ⇌ 2,3-bisphosphonato-D-glycerate(5-) + H+ | cytoplasm | 5.4.2.4 | WP_003598134.1 or LCAUW1_RS08980 | -
GAPD_NADP: D-Glyceraldehyde-3-phosphate:NADP+ oxidoreductase(phosphorylating) | Glyceraldehyde 3-phosphate + NADP+ + phosphate ⇌ 3-Phospho-D-glyceroyl phosphate + H+ + NADPH | cytoplasm | 1.2.1.13, 1.2.1.59 | 1051660.3.2492_12.peg | -
PGK: Phosphoglycerate Kinase | 3-Phospho-D-glycerate + ATP ⇌ 3-Phospho-D-glyceroyl phosphate + ADP | cytoplasm | 2.7.2.3 | 1051660.3.951_30.peg | -
FBP: Fructose-Bisphosphatase | D-Fructose 1,6-bisphosphate + H2O → D-Fructose 6-phosphate + phosphate | cytoplasm | 3.1.3.11 | 1051660.3.2056_9.peg | -
PGI: Glucose-6-Phosphate Isomerase | D-Glucose 6-phosphate ⇌ D-Fructose 6-phosphate | cytoplasm | 5.3.1.9 | 1051660.3.1130_27.peg | -
PGMT2: phosphoglucomutase | beta D-Glucose 1-phosphate ⇌ beta-D-glucose 6-phosphate | cytoplasm | 5.4.2.2 | LCAUW1_RS08825 or WP_003598169.1 or LCAUW1_RS11410 or WP_003597363.1 or LCAUW1_RS08825 or LCAUW1_RS11410 or WP_003598169.1 or WP_003597363.1 | -
PGMT: Phosphoglucomutase | D-Glucose 1-phosphate ⇌ D-Glucose 6-phosphate | cytoplasm | 5.4.2.2, 5.4.2.5, 5.4.2.8 | WP_003597363.1 or WP_003598169.1 or LCAUW1_RS11410 or LCAUW1_RS08825 | -
6PHBG2: Salicin 6 phosphate glucohydrolase | H2O + Salicin 6-phosphate → 2-(Hydroxymethyl)phenol + beta-D-glucose 6-phosphate | cytoplasm | 3.2.1.86 | LCAUW1_RS03340 or LCAUW1_RS03340 | -
AB6PGH: Arbutin 6-phosphate glucohydrolase | Arbutin 6-phosphate + H2O → D-Glucose 6-phosphate + Hydroquinone | cytoplasm | 3.2.1.86 | LCAUW1_RS03340 | -
AB6PGH2: Arbutin 6-phosphate glucohydrolase | Arbutin 6-phosphate + H2O → beta-D-glucose 6-phosphate + Hydroquinone | cytoplasm | 3.2.1.86 | LCAUW1_RS03340 or LCAUW1_RS03340 | -
AHPPM: alpha-D-Hexose 1-phosphate 1,6-phosphomutase | alpha-D-Hexose 1-phosphate ⇌ alpha-D-Hexose 6-phosphate | cytoplasm | - | LCAUW1_RS08825 or WP_003598169.1 or LCAUW1_RS11410 or WP_003597363.1 | -
ALCD2x: alcohol dehydrogenase (ethanol) | Ethanol + NAD+ ⇌ Acetaldehyde + H+ + NADH | cytoplasm | 1.1.1.1, 1.1.1.71 | WP_003597859.1 or LCAUW1_RS03175 or LCAUW1_RS09790 or LCAUW1_RS09790 or LCAUW1_RS03175 or WP_003597859.1 | -
ALDD2x: Aldehyde Dehydrogenase (Acetaldehyde, NAD) | Acetaldehyde + H2O + NAD+ → Acetate + 2 H+ + NADH | cytoplasm | 1.2.1.3, 1.2.1.5 | WP_003599848.1 | -
ACS: Acetyl Coenzyme A Synthetase | Acetate + ATP + CoA → Acetyl-CoA + AMP + Diphosphate | cytoplasm | 6.2.1.1 | - | -
PDHbr: pyruvate dehydrogenase (dihydrolipoamide) reversible | S-Acetyldihydrolipoamide + CoA ⇌ Acetyl-CoA + dihydrolipoamide | cytoplasm | 2.3.1.12 | WP_003598571.1 or LCAUW1_RS07330 | -
PDHc: pyruvate dehydrogenase (dihydrolipoamide dehydrogenase) | dihydrolipoamide + NAD+ → H+ + lipoamide + NADH | cytoplasm | 1.8.1.4 | LCAUW1_RS06670 or LCAUW1_RS07325 | -
ALDD8x: aldehyde dehydrogenase D glyceraldehyde NAD | D-Glyceraldehyde + H2O + NAD+ → D-glycerate + 2 H+ + NADH | cytoplasm | - | WP_003599848.1 | -
BGLA1: 6-phospho-beta-glucosidase | 6-Phospho-beta-D-glucosyl-(1,4)-D-glucose + H2O → D-Glucose 6-phosphate + D-glucose | cytoplasm | 3.2.1.86 | LCAUW1_RS03340 or LCAUW1_RS03340 | -
GALM1r: aldose 1-epimerase (glucose), reversible | beta D-glucose ⇌ D-glucose | cytoplasm | 5.1.3.3 | WP_003599966.1 or LCAUW1_RS05050 or WP_003599083.1 or WP_003565426.1 or LCAUW1_RS10275 | -
HEX1: Hexokinase (D-Glucose:ATP) | ATP + D-glucose → ADP + D-Glucose 6-phosphate + H+ | cytoplasm | 2.7.1.1, 2.7.1.2 | LCAUW1_RS05655 or WP_003564617.1 | -
ENO: Enolase | D-Glycerate 2-phosphate ⇌ H2O + Phosphoenolpyruvate | cytoplasm | 4.2.1.11 | 1051660.3.2516_3.peg or 1051660.3.953_3.peg | -
PYK: Pyruvate Kinase | ADP + H+ + Phosphoenolpyruvate → ATP + Pyruvate | cytoplasm | 2.7.1.40 | 1051660.3.1375_36.peg | -
LDH_L: L-Lactate Dehydrogenase | L-lactate + NAD+ ⇌ H+ + NADH + Pyruvate | cytoplasm | 1.1.1.27 | LCAUW1_RS07320 or WP_003563599.1 or LCAUW1_RS10430 or LCAUW1_RS01790 or WP_003662706.1 or LCAUW1_RS02070 or LCAUW1_RS10430 or LCAUW1_RS01790 or WP_003662706.1 or LCAUW1_RS02070 or LCAUW1_RS07320 or WP_003563599.1 | -
PPDK: Pyruvate,phosphate dikinase. | ATP + phosphate + Pyruvate → AMP + H+ + Phosphoenolpyruvate + Diphosphate | cytoplasm | 2.7.9.1 | LCAUW1_RS02650 or WP_016365316.1 | -
FRUK: fructose-1-phosphate kinase | ATP + D-Fructose 1-phosphate → ADP + D-Fructose 1,6-bisphosphate + H+ | cytoplasm | 2.7.1.56 | ((LCAUW1_RS10230 or WP_003597833.1) and (LCAUW1_RS07190 or WP_003598595.1 or LCAUW1_RS01270 or WP_003600070.1)) or WP_003597792.1 or LCAUW1_RS10295 | -
GLGC: glucose-1-phosphate adenylyltransferase | ATP + D-Glucose 1-phosphate + H+ → ADP alpha-D-glucoside(2-) + Diphosphate | cytoplasm | 2.7.7.27 | LCAUW1_RS00735 and (LCAUW1_RS00740 or WP_032788340.1) | -
HEXb: ATPD-glucose 6-phosphotransferase | ATP + beta D-glucose → ADP + beta-D-glucose 6-phosphate + H+ | cytoplasm | 2.7.1.1 | WP_003564617.1 or LCAUW1_RS05655 | -
PFK_2: Phosphofructokinase | ATP + D-Tagatose 6-phosphate → ADP + H+ + D-Tagatose 1,6-biphosphate | cytoplasm | 2.7.1.11 | ((LCAUW1_RS10230 or WP_003597833.1) and (LCAUW1_RS01270 or WP_003600070.1 or WP_003598595.1 or LCAUW1_RS07190)) or LCAUW1_RS07120 or LCAUW1_RS07775 or WP_003588997.1 or WP_003597792.1 or LCAUW1_RS10295 | -
PGM: Phosphoglycerate Mutase | D-Glycerate 2-phosphate ⇌ 3-Phospho-D-glycerate | cytoplasm | 5.4.2.1, 5.4.2.11, 5.4.2.12 | 1051660.3.2003_33.peg or 1051660.3.2179_33.peg or 1051660.3.2403_33.peg | -

Genes: LCAUW1_RS03340, LCAUW1_RS08825, WP_003598169.1, LCAUW1_RS11410, WP_003597363.1, WP_003597859.1, LCAUW1_RS03175, LCAUW1_RS09790, WP_003599848.1, WP_003598134.1, LCAUW1_RS08980, 1051660.3.2516_3.peg, 1051660.3.953_3.peg, 1051660.3.384_5.peg, 1051660.3.2056_9.peg, LCAUW1_RS10230, WP_003597833.1, LCAUW1_RS07190, WP_003598595.1, LCAUW1_RS01270, WP_003600070.1, WP_003597792.1, LCAUW1_RS10295, LCAUW1_RS08155, WP_003566494.1, WP_003599966.1, LCAUW1_RS05050, WP_003599083.1, WP_003565426.1, LCAUW1_RS10275, 1051660.3.2492_12.peg, LCAUW1_RS00735, LCAUW1_RS00740, WP_032788340.1, LCAUW1_RS05655, WP_003564617.1, LCAUW1_RS07320, WP_003563599.1, LCAUW1_RS10430, LCAUW1_RS01790, WP_003662706.1, LCAUW1_RS02070, WP_003598571.1, LCAUW1_RS07330, LCAUW1_RS06670, LCAUW1_RS07325, 1051660.3.1374_22.peg, LCAUW1_RS07120, LCAUW1_RS07775, WP_003588997.1, 1051660.3.1130_27.peg, 1051660.3.951_30.peg, 1051660.3.2003_33.peg, 1051660.3.2179_33.peg, 1051660.3.2403_33.peg, LCAUW1_RS02650, WP_016365316.1, 1051660.3.1375_36.peg, 1051660.3.952_45.peg